Alanine, aspartate and glutamate metabolism in Pasteurella multocida
Subsystem of 747.973 (emmamglass/PATHGENN), a genome-scale metabolic model of Pasteurella multocida. It holds 16 reactions and 17 genes.
The model file names no subsystems; reactions are grouped by the subsystem or pathway that their identifiers have in BiGG, VMH, KEGG or MetaCyc, so a group may be only a fragment of its pathway.
Identifiers like lhk:LHK_02491 are KEGG genes, often of other species, which seem to stand in for this genome's matching genes.

reaction | equation | compartment | EC | gene rule | PMID
(S)-1-Pyrroline-5-Carboxylate:Nadp+ Oxidoreductase | 2 H2O + NADP + 1-Pyrroline-5-carboxylate <=> NADPH + L-Glutamate + H+ | cytosol | 1.5.1.12 | pdag:4362423_00799 | -
Glutamate-Ammonia Ligase | ATP + NH3 + L-Glutamate => ADP + Phosphate + L-Glutamine + H+ | cytosol | 6.3.1.2 | pdag:4362423_02131 | -
GLUN | H2O + L-Glutamine => NH3 + L-Glutamate | cytosol | 3.5.1.2, 3.5.1.38, 6.3.5.4 | pdag:4362423_01826 or pdag:4362423_01829 or haxi:HAALTHF_04080n | -
2-oxoglutarate-glutamate aminotransferase | 2-Oxoglutarate + L-Aspartate <=> L-Glutamate + Oxaloacetate | cytosol | 2.6.1.1 | pdag:4362423_00759 | -
1-Pyrroline-5-Carboxylate Dehydrogenase | 2 H2O + NAD + 1-Pyrroline-5-carboxylate <=> NADH + L-Glutamate + H+ | cytosol | 1.5.1.12 | pdag:4362423_00799 | -
ALT | 2-Oxoglutarate + L-Alanine <=> Pyruvate + L-Glutamate | cytosol | 2.6.1.2 | pdag:4362423_00348 or lhk:LHK_02491 | -
Glucosamine--Fructose-6-Phosphate Aminotransferase (Isomerizing) | L-Glutamine + D-fructose-6-phosphate <=> D-Glucosamine phosphate + L-Glutamate | cytosol | 2.6.1.16 | pdag:4362423_01494 | -
Glutamate Dehydrogenase 2 | H2O + NADP + L-Glutamate <=> NADPH + NH3 + 2-Oxoglutarate + H+ | cytosol | 1.4.1.3, 1.4.1.4 | pdag:4362423_01327 | -
2-Oxoglutaramate amidohydrolase | 2-Oxoglutaramate + H2O <=> NH3 + 2-Oxoglutarate | cytosol | 3.5.1.-, 3.5.1.111, 3.5.1.3 | hgn:E6W36_08880 | -
2-Oxosuccinamate amidohydrolase | 2-Oxosuccinamate + H2O <=> NH3 + Oxaloacetate | cytosol | 3.5.1.-, 3.5.1.3 | hgn:E6W36_08880 | -
2-(Nomega-L-arginino)succinate arginine-lyase (fumarate-forming) | L-Argininosuccinate <=> L-Arginine + Fumarate | cytosol | 4.3.2.1 | pdag:4362423_00181 | -
L-Aspartate ammonia-lyase | L-Aspartate <=> NH3 + Fumarate | cytosol | 3.5.1.38, 4.3.1.1 | pdag:4362423_01433 | -
L-ASPARTATE-OXIDASE-RXN | H2O + O2 + L-Aspartate => NH3 + H2O2 + Oxaloacetate | cytosol | 1.4.3.16, 1.4.3.2 | hsc:HVS_16260 | -
L-Aspartate:ammonia ligase (AMP-forming) | ATP + NH3 + L-Aspartate => L-Asparagine + PPi + AMP + 2 H+ | cytosol | 6.3.1.1, 6.3.5.4 | pdag:4362423_01717 | -
ASNN | H2O + L-Asparagine => NH3 + L-Aspartate | cytosol | 3.5.1.1, 3.5.1.38 | pdag:4362423_01946 | -
ARGSS | ATP + L-Aspartate + Citrulline => PPi + AMP + 2 H+ + L-Argininosuccinate | cytosol | 6.3.4.5 | pdag:4362423_00471 | -

Genes: pdag:4362423_00181, pdag:4362423_02131, hsc:HVS_16260, pdag:4362423_00759, pdag:4362423_01717, pdag:4362423_01946, pdag:4362423_01826, pdag:4362423_01829, haxi:HAALTHF_04080n, pdag:4362423_00799, hgn:E6W36_08880, pdag:4362423_00348, lhk:LHK_02491, pdag:4362423_01494, pdag:4362423_00471, pdag:4362423_01327, pdag:4362423_01433